One subsystem of Path2Models BMID000000141342, a genome-scale metabolic model of Caulobacter crescentus (strain ATCC 19089 / CB15): 6 reactions and 9 genes.
The model assigns no subsystems; reactions are grouped by the KEGG pathway of their KEGG reaction, so a group may be only a fragment of its pathway. Arrows are two-way because the pipeline did not curate directions.

- H2O + L-alanine zwitterion + NAD(+) <=> H(+) + NADH(2-) + NH4(+) + pyruvate in the intracellular. L-Alanine:NAD+ oxidoreductase (deaminating) (EC 1.4.1.1), encoded by CC_3574 or MetaCyc_CC3574_MONOMER. KEGG R00396.
- H2O + NAD(+) + L-glutamate <=> H(+) + NADH(2-) + NH4(+) + 2-oxoglutarate in the intracellular. L-glutamate:NAD+ oxidoreductase (deaminating) (EC 1.4.1.2, 1.4.1.3, 1.4.1.4), encoded by CC_0088 or CC_1534 or CC_3606 or CC_3607. KEGG R00243.
- taurine + (5-L-Glutamyl)-peptide <=> a peptide + 5-Glutamyl-taurine in the intracellular. (5-L-glutamyl)-peptide:taurine 5-glutamyltransferase (EC 2.3.2.2), encoded by CC_0104 or CC_0531 or CC_0984. KEGG R01687.
- H(+) + 3-sulfino-L-alanine <=> dioxygen + L-cysteine zwitterion in the intracellular. L-Cysteine:oxygen oxidoreductase (EC 1.13.11.20), no gene assigned. KEGG R00893.
- CoA + acetyl phosphate(2-) <=> acetyl-CoA(4-) + phosphate in the intracellular. acetyl-CoA:phosphate acetyltransferase (EC 2.3.1.8), no gene assigned. KEGG R00230.
- acetyl phosphate(2-) + ADP <=> acetate + ATP in the intracellular. ATP:acetate phosphotransferase (EC 2.7.2.1, 2.7.2.15), no gene assigned. KEGG R00315.

Genes: CC_3574, MetaCyc_CC3574_MONOMER, CC_0088, CC_1534, CC_3606, CC_3607, CC_0104, CC_0531, CC_0984

Subsystem: Taurine and hypotaurine metabolism